A KEGG organism pathway
Organism: Helicobacter pylori Aklavik86 (Prokaryotes > Bacteria > Campylobacterota > Helicobacter)
The steps and any description are KEGG's general ones. This genome's genes are matched to them by orthology.

[Genes]
* secY (HPAKL86_00985): preprotein translocase subunit SecY [K03076]
* secE (HPAKL86_01330): preprotein translocase subunit SecE [K03073]
* secG (HPAKL86_06670): preprotein translocase subunit SecG [K03075]
* secD (HPAKL86_06455): preprotein translocase subunit SecD [K03072]
* secF (HPAKL86_06450): preprotein translocase subunit SecF [K03074]
* yajC (HPAKL86_06460): preprotein translocase subunit YajC [K03210]
* HPAKL86_01070: membrane protein insertase [K03217]
* HPAKL86_03830: preprotein translocase subunit SecA [K03070; EC 7.4.2.8]
* HPAKL86_02340: signal recognition particle protein [K03106; EC 3.6.5.4]
* HPAKL86_05035: signal recognition particle-docking protein FtsY [K03110]
* HPAKL86_03460: Sec-independent protein translocase protein tatA/E-like protein [K03116]
* HPAKL86_03010: sec-independent translocase [K03117]
* HPAKL86_03005: Sec-independent protein translocase protein tatC-like protein [K03118]
* HPAKL86_01940: signal peptidase I (lepB) [K03100; EC 3.4.21.89]
* lspA (HPAKL86_01550): lipoprotein signal peptidase [K03101; EC 3.4.23.36]

Name of this pathway: Protein export - Helicobacter pylori Aklavik86
KEGG pathway hpyk03060
Class: Genetic Information Processing > Folding, sorting and degradation
